Cardiolipin Biosynthesis CL(a-13:0/a-21:0/18:2(9Z,11Z)/a-13:0) (SMP0044612, PW045516)

Organism: Homo sapiens
Category: Disease

Description:
Cardiolipin (CL) is an important component of the inner mitochondrial membrane where it constitutes about 20% of the total lipid composition. It is essential for the optimal function of numerous enzymes that are involved in mitochondrial energy metabolism. (Wikipedia) Cardiolipin biosynthesis occurs mainly in the mitochondria, but there also exists an alternative synthesis route for CDP-diacylglycerol that takes place in the endoplasmic reticulum. This second route may supplement this pathway. All membrane-localized enzymes are coloured dark green in the image. First, dihydroxyacetone phosphate (or glycerone phosphate) from glycolysis is used by the cytosolic enzyme glycerol-3-phosphate dehydrogenase [NAD(+)] to synthesize sn-glycerol 3-phosphate. Second, the mitochondrial outer membrane enzyme glycerol-3-phosphate acyltransferase esterifies an acyl-group to the sn-1 position of sn-glycerol 3-phosphate to form 1-acyl-sn-glycerol 3-phosphate (lysophosphatidic acid or LPA). Third, the enzyme 1-acyl-sn-glycerol-3-phosphate acyltransferase converts LPA into phosphatidic acid (PA or 1,2-diacyl-sn-glycerol 3-phosphate) by esterifying an acyl-group to the sn-2 position of the glycerol backbone. PA is then transferred to the inner mitochondrial membrane to continue cardiolipin synthesis. Fourth, magnesium-dependent phosphatidate cytidylyltransferase catalyzes the conversion of PA into CDP-diacylglycerol. Fifth, CDP-diacylglycerol--glycerol-3-phosphate 3-phosphatidyltransferase synthesizes phosphatidylglycerophosphate (PGP). Sixth, phosphatidylglycerophosphatase and protein-tyrosine phosphatase dephosphorylates PGP to form phosphatidylglycerol (PG). Last, cardiolipin synthase catalyzes the synthesis of cardiolipin by transferring a phosphatidyl group from a second CDP-diacylglycerol to PG. It requires a divalent metal cation cofactor. Newly synthesized cardiolipins undergo remodeling, a process carried out by the enzyme tafazzin. A mutated tafazzin gene disrupts this post-synthetic remodeling and causes Barth syndrome (BTHS), an X-linked human disease (PMID: 16973164). BTHS patients seem to lack acyl specificity and consequently, many potential cardiolipin species can exist (PMID: 16226238).

Reactions:
1. NADH + Dihydroxyacetone phosphate + Hydrogen Ion => NAD + Glycerol 3-phosphate; enzyme: Glycerol-3-phosphate dehydrogenase [NAD(+)], cytoplasmic (GPD1)
2. Anteisotridecanoyl-CoA + Glycerol 3-phosphate => Coenzyme A + LPA(a-13:0/0:0); enzyme: Glycerol-3-phosphate acyltransferase 1, mitochondrial (GPAM)
3. Anteisoheneicosanoyl-CoA + LPA(a-13:0/0:0) => Coenzyme A + PA(a-13:0/a-21:0); enzyme: 1-acyl-sn-glycerol-3-phosphate acyltransferase epsilon (AGPAT5)
4. Cytidine triphosphate + PA(a-13:0/a-21:0) => CDP-DG(a-13:0/a-21:0) + Pyrophosphate; enzyme: Phosphatidate cytidylyltransferase 2 (CDS2); EC 2.7.7.41
5. CDP-DG(a-13:0/a-21:0) + Glycerol 3-phosphate => Cytidine monophosphate + PGP(a-13:0/a-21:0); enzyme: CDP-diacylglycerol--glycerol-3-phosphate 3-phosphatidyltransferase, mitochondrial (PGS1); EC 2.7.8.5
6. PGP(a-13:0/a-21:0) + Water => PG(a-13:0/a-21:0) + Phosphate; enzyme: Phosphatidylglycerophosphatase and protein-tyrosine phosphatase 1 (PTPMT1)
7. PG(a-13:0/a-21:0) + CDP-DG(18:2(9Z,11Z)/a-13:0) => CL(a-13:0/a-21:0/18:2(9Z,11Z)/a-13:0) + Cytidine monophosphate; enzyme: Cardiolipin synthase (CRLS1)

Linked pathways:
Glycolysis via Dihydroxyacetone phosphate

Proteins:
Phosphatidate cytidylyltransferase 2 (CDS2, O95674); Cardiolipin synthase (CRLS1, Q9UJA2); CDP-diacylglycerol--glycerol-3-phosphate 3-phosphatidyltransferase, mitochondrial (PGS1, Q32NB8); Glycerol-3-phosphate acyltransferase 1, mitochondrial (GPAM, Q9HCL2); Glycerol-3-phosphate dehydrogenase [NAD(+)], cytoplasmic (GPD1, P21695); Phosphatidylglycerophosphatase and protein-tyrosine phosphatase 1 (PTPMT1, Q8WUK0); 1-acyl-sn-glycerol-3-phosphate acyltransferase epsilon (AGPAT5, Q9NUQ2)

Metabolites:
Anteisoheneicosanoyl-CoA; Anteisotridecanoyl-CoA; CDP-DG(18:2(9Z,11Z)/a-13:0); CDP-DG(a-13:0/a-21:0); CL(a-13:0/a-21:0/18:2(9Z,11Z)/a-13:0); Coenzyme A; Cytidine monophosphate; Cytidine triphosphate; Dihydroxyacetone phosphate; Glycerol 3-phosphate; Hydrogen Ion; LPA(a-13:0/0:0); NAD; NADH; PA(a-13:0/a-21:0); PG(a-13:0/a-21:0); PGP(a-13:0/a-21:0); Phosphate; Pyrophosphate; Water

References:
PMID 16678169, PMID 21173190, PMID 22409430, PMID 18238778, PMID 16460752, PMID 24549054, PMID 7772607, PMID 14702039, PMID 17974005